Reactions with no subsystem in Saccharomyces cerevisiae S288C (part 65 of 120)
Subsystem of modelSCE_galactosidase (edkerk/pcSecYeastSpecies), a genome-scale metabolic model of Saccharomyces cerevisiae S288C. It holds 21264 reactions and 874 genes.

reaction | equation | compartment | EC | gene rule | PMID
YCR107W Misfolding | YCR107W_folding → YCR107W_misfolding | cytoplasm | - | - | -
YCR107W Misfolding | YCR107W_misfolding → YCR107W_subunit | cytoplasm | - | - | -
r_YCR107W_subunit_degradation | 471 H2O + 471 ATP + YCR107W_subunit → 471 H+ + 471 phosphate + 25 L-glutamate + 9 L-methionine + 29 L-alanine + 11 L-glutamine + 471 ADP + 21 L-aspartate + 25 L-glycine + 18 L-arginine + 21 L-asparagine + 34 L-serine + 2 L-cysteine + 6 L-histidine + 29 L-isoleucine + 9 L-proline + 14 L-threonine + 8 L-tryptophan + 14 L-tyrosine + 26 L-leucine + 26 L-lysine + 17 L-phenylalanine + 20 L-valine | cytoplasm | - | - | -
YDL015C_Post_translation_PSTA_sec_RAC_complex | YDL015C_peptide → YDL015C_translocate_1 | cytoplasm | - | - | -
YDL015C_Post_translation_PSTA_sec_Ssa1_Ydj1_Snl1_complex | H2O + ATP + YDL015C_translocate_1 → H+ + phosphate + ADP + YDL015C_translocate_2 | cytoplasm | - | - | -
YDL015C_Post_translation_PSTA_sec_SEC61SEC63C_complex | YDL015C_translocate_2 → YDL015C_translocate_3 | cytoplasm | - | - | -
YDL022W folding into c | YDL022W_peptide → YDL022W_folding | cytoplasm | - | - | -
YDL022W Misfolding | YDL022W_folding → YDL022W_misfolding | cytoplasm | - | - | -
YDL022W Misfolding | YDL022W_misfolding → YDL022W_subunit | cytoplasm | - | - | -
r_YDL022W_subunit_degradation | 508 H2O + 508 ATP + YDL022W_subunit → 508 H+ + 508 phosphate + 33 L-glutamate + 7 L-methionine + 32 L-alanine + 13 L-glutamine + 508 ADP + 17 L-aspartate + 34 L-glycine + 13 L-arginine + 19 L-asparagine + 24 L-serine + 10 L-cysteine + 12 L-histidine + 27 L-isoleucine + 14 L-proline + 17 L-threonine + 6 L-tryptophan + 10 L-tyrosine + 32 L-leucine + 22 L-lysine + 15 L-phenylalanine + 35 L-valine | cytoplasm | - | - | -
YDL024C signal peptide recognition | YDL024C_peptide → YDL024C_translocate_1 | cytoplasm | - | - | -
YDL024C signal peptide recognition | YDL024C_translocate_1 → YDL024C_translocate_2 | cytoplasm | - | - | -
Biding of YDL024C-SRPC-SRC to the translocator SEC61C SRCPC and SRC dissociation | 2 H2O + 2 GTP + YDL024C_translocate_2 → H+ + 2 phosphate + 2 GDP + YDL024C_translocate_3 | cytoplasm | - | - | -
Biding of YDL024C-SRPC-SRC to the translocator SEC61C alternative SRCPC and SRC dissociation | 2 H2O + 2 GTP + YDL024C_translocate_2 → H+ + 2 phosphate + 2 GDP + YDL024C_translocate_3 | cytoplasm | - | - | -
YDL040C folding into c | YDL040C_peptide → YDL040C_folding | cytoplasm | - | - | -
YDL040C Misfolding | YDL040C_folding → YDL040C_misfolding | cytoplasm | - | - | -
YDL040C Misfolding | YDL040C_misfolding → YDL040C_subunit | cytoplasm | - | - | -
r_YDL040C_subunit_degradation | 1110 H2O + 1110 ATP + YDL040C_subunit → 1110 H+ + 1110 phosphate + 60 L-glutamate + 17 L-methionine + 61 L-alanine + 36 L-glutamine + 1110 ADP + 59 L-aspartate + 34 L-glycine + 37 L-arginine + 47 L-asparagine + 58 L-serine + 8 L-cysteine + 12 L-histidine + 44 L-isoleucine + 29 L-proline + 29 L-threonine + 8 L-tryptophan + 47 L-tyrosine + 99 L-leucine + 96 L-lysine + 41 L-phenylalanine + 33 L-valine | cytoplasm | - | - | -
YDL045C folding into c | YDL045C_peptide → YDL045C_folding | cytoplasm | - | - | -
YDL045C Misfolding | YDL045C_folding → YDL045C_misfolding | cytoplasm | - | - | -
YDL045C Misfolding | YDL045C_misfolding → YDL045C_subunit | cytoplasm | - | - | -
r_YDL045C_subunit_degradation | 397 H2O + 397 ATP + YDL045C_subunit → 397 H+ + 397 phosphate + 23 L-glutamate + 6 L-methionine + 15 L-alanine + 14 L-glutamine + 397 ADP + 16 L-aspartate + 15 L-glycine + 15 L-arginine + 17 L-asparagine + 27 L-serine + 5 L-cysteine + 7 L-histidine + 24 L-isoleucine + 15 L-proline + 14 L-threonine + 7 L-tryptophan + 15 L-tyrosine + 30 L-leucine + 13 L-lysine + 20 L-phenylalanine + 9 L-valine | cytoplasm | - | - | -
YDL052C signal peptide recognition | YDL052C_peptide → YDL052C_translocate_1 | cytoplasm | - | - | -
YDL052C signal peptide recognition | YDL052C_translocate_1 → YDL052C_translocate_2 | cytoplasm | - | - | -
Biding of YDL052C-SRPC-SRC to the translocator SEC61C SRCPC and SRC dissociation | 2 H2O + 2 GTP + YDL052C_translocate_2 → H+ + 2 phosphate + 2 GDP + YDL052C_translocate_3 | cytoplasm | - | - | -
Biding of YDL052C-SRPC-SRC to the translocator SEC61C alternative SRCPC and SRC dissociation | 2 H2O + 2 GTP + YDL052C_translocate_2 → H+ + 2 phosphate + 2 GDP + YDL052C_translocate_3 | cytoplasm | - | - | -
YDL055C folding into c | YDL055C_peptide → YDL055C_folding | cytoplasm | - | - | -
YDL055C Misfolding | YDL055C_folding → YDL055C_misfolding | cytoplasm | - | - | -
YDL055C Misfolding | YDL055C_misfolding → YDL055C_subunit | cytoplasm | - | - | -
r_YDL055C_subunit_degradation | 469 H2O + 469 ATP + YDL055C_subunit → 469 H+ + 469 phosphate + 25 L-glutamate + 7 L-methionine + 18 L-alanine + 5 L-glutamine + 469 ADP + 19 L-aspartate + 30 L-glycine + 10 L-arginine + 19 L-asparagine + 17 L-serine + 3 L-cysteine + 6 L-histidine + 30 L-isoleucine + 22 L-proline + 23 L-threonine + 3 L-tryptophan + 10 L-tyrosine + 34 L-leucine + 30 L-lysine + 12 L-phenylalanine + 39 L-valine | cytoplasm | - | - | -
YDL090C folding into c | YDL090C_peptide → YDL090C_folding | cytoplasm | - | - | -
YDL090C Misfolding | YDL090C_folding → YDL090C_misfolding | cytoplasm | - | - | -
YDL090C Misfolding | YDL090C_misfolding → YDL090C_subunit | cytoplasm | - | - | -
r_YDL090C_subunit_degradation | 560 H2O + 560 ATP + YDL090C_subunit → 560 H+ + 560 phosphate + 26 L-glutamate + 9 L-methionine + 29 L-alanine + 14 L-glutamine + 560 ADP + 26 L-aspartate + 32 L-glycine + 21 L-arginine + 19 L-asparagine + 34 L-serine + 15 L-cysteine + 10 L-histidine + 27 L-isoleucine + 19 L-proline + 20 L-threonine + 7 L-tryptophan + 19 L-tyrosine + 45 L-leucine + 25 L-lysine + 14 L-phenylalanine + 21 L-valine | cytoplasm | - | - | -
YDL093W_Post_translation_PSTA_sec_RAC_complex | YDL093W_peptide → YDL093W_translocate_1 | cytoplasm | - | - | -
YDL093W_Post_translation_PSTA_sec_Ssa1_Ydj1_Snl1_complex | H2O + ATP + YDL093W_translocate_1 → H+ + phosphate + ADP + YDL093W_translocate_2 | cytoplasm | - | - | -
YDL093W_Post_translation_PSTA_sec_SEC61SEC63C_complex | YDL093W_translocate_2 → YDL093W_translocate_3 | cytoplasm | - | - | -
YDL095W_Post_translation_PSTA_sec_RAC_complex | YDL095W_peptide → YDL095W_translocate_1 | cytoplasm | - | - | -
YDL095W_Post_translation_PSTA_sec_Ssa1_Ydj1_Snl1_complex | H2O + ATP + YDL095W_translocate_1 → H+ + phosphate + ADP + YDL095W_translocate_2 | cytoplasm | - | - | -
YDL095W_Post_translation_PSTA_sec_SEC61SEC63C_complex | YDL095W_translocate_2 → YDL095W_translocate_3 | cytoplasm | - | - | -
YDL100C folding into c | YDL100C_peptide → YDL100C_folding | cytoplasm | - | - | -
YDL100C Misfolding | YDL100C_folding → YDL100C_misfolding | cytoplasm | - | - | -
YDL100C Misfolding | YDL100C_misfolding → YDL100C_subunit | cytoplasm | - | - | -
r_YDL100C_subunit_degradation | 460 H2O + 460 ATP + YDL100C_subunit → 460 H+ + 460 phosphate + 25 L-glutamate + 14 L-methionine + 18 L-alanine + 17 L-glutamine + 460 ADP + 25 L-aspartate + 27 L-glycine + 9 L-arginine + 23 L-asparagine + 23 L-serine + 7 L-cysteine + 7 L-histidine + 22 L-isoleucine + 11 L-proline + 23 L-threonine + 2 L-tryptophan + 6 L-tyrosine + 39 L-leucine + 24 L-lysine + 17 L-phenylalanine + 16 L-valine | cytoplasm | - | - | -
sec_Get3_complex_formation | 2 YDL100C_folding → sec_Get3_complex | cytoplasm | - | - | -
YDL103C folding into c | YDL103C_peptide → YDL103C_folding | cytoplasm | - | - | -
YDL103C Misfolding | YDL103C_folding → YDL103C_misfolding | cytoplasm | - | - | -
YDL103C Misfolding | YDL103C_misfolding → YDL103C_subunit | cytoplasm | - | - | -
r_YDL103C_subunit_degradation | 620 H2O + 620 ATP + YDL103C_subunit → 620 H+ + 620 phosphate + 36 L-glutamate + 8 L-methionine + 28 L-alanine + 18 L-glutamine + 620 ADP + 28 L-aspartate + 36 L-glycine + 16 L-arginine + 25 L-asparagine + 35 L-serine + 7 L-cysteine + 8 L-histidine + 28 L-isoleucine + 21 L-proline + 19 L-threonine + 5 L-tryptophan + 17 L-tyrosine + 49 L-leucine + 48 L-lysine + 21 L-phenylalanine + 25 L-valine | cytoplasm | - | - | -
YDL141W folding into c | YDL141W_peptide → YDL141W_folding | cytoplasm | - | - | -
YDL141W Misfolding | YDL141W_folding → YDL141W_misfolding | cytoplasm | - | - | -
YDL141W Misfolding | YDL141W_misfolding → YDL141W_subunit | cytoplasm | - | - | -
r_YDL141W_subunit_degradation | 897 H2O + 897 ATP + YDL141W_subunit → 897 H+ + 897 phosphate + 34 L-glutamate + 15 L-methionine + 42 L-alanine + 26 L-glutamine + 897 ADP + 28 L-aspartate + 51 L-glycine + 22 L-arginine + 49 L-asparagine + 51 L-serine + 9 L-cysteine + 15 L-histidine + 32 L-isoleucine + 40 L-proline + 46 L-threonine + 5 L-tryptophan + 32 L-tyrosine + 71 L-leucine + 36 L-lysine + 34 L-phenylalanine + 53 L-valine | cytoplasm | - | - | -
YDL166C folding into c | YDL166C_peptide → YDL166C_folding | cytoplasm | - | - | -
YDL166C Misfolding | YDL166C_folding → YDL166C_misfolding | cytoplasm | - | - | -
YDL166C Misfolding | YDL166C_misfolding → YDL166C_subunit | cytoplasm | - | - | -
r_YDL166C_subunit_degradation | 256 H2O + 256 ATP + YDL166C_subunit → 256 H+ + 256 phosphate + 20 L-glutamate + 6 L-methionine + 6 L-alanine + 5 L-glutamine + 256 ADP + 23 L-aspartate + 11 L-glycine + 10 L-arginine + 11 L-asparagine + 14 L-serine + 4 L-cysteine + 6 L-histidine + 10 L-isoleucine + 7 L-proline + 5 L-threonine + 3 L-tryptophan + 9 L-tyrosine + 15 L-leucine + 12 L-lysine + 4 L-phenylalanine + 17 L-valine | cytoplasm | - | - | -
YDL168W folding into c | YDL168W_peptide → YDL168W_folding | cytoplasm | - | - | -
YDL168W Misfolding | YDL168W_folding → YDL168W_misfolding | cytoplasm | - | - | -
YDL168W Misfolding | YDL168W_misfolding → YDL168W_subunit | cytoplasm | - | - | -
r_YDL168W_subunit_degradation | 501 H2O + 501 ATP + YDL168W_subunit → 501 H+ + 501 phosphate + 22 L-glutamate + 7 L-methionine + 38 L-alanine + 10 L-glutamine + 501 ADP + 25 L-aspartate + 43 L-glycine + 11 L-arginine + 9 L-asparagine + 17 L-serine + 15 L-cysteine + 9 L-histidine + 27 L-isoleucine + 12 L-proline + 29 L-threonine + 2 L-tryptophan + 8 L-tyrosine + 22 L-leucine + 33 L-lysine + 16 L-phenylalanine + 32 L-valine | cytoplasm | - | - | -
YDL182W folding into c | YDL182W_peptide → YDL182W_folding | cytoplasm | - | - | -
YDL182W Misfolding | YDL182W_folding → YDL182W_misfolding | cytoplasm | - | - | -
YDL182W Misfolding | YDL182W_misfolding → YDL182W_subunit | cytoplasm | - | - | -
r_YDL182W_subunit_degradation | 556 H2O + 556 ATP + YDL182W_subunit → 556 H+ + 556 phosphate + 22 L-glutamate + 7 L-methionine + 42 L-alanine + 8 L-glutamine + 556 ADP + 34 L-aspartate + 25 L-glycine + 19 L-arginine + 25 L-asparagine + 24 L-serine + 8 L-cysteine + 11 L-histidine + 37 L-isoleucine + 15 L-proline + 22 L-threonine + L-tryptophan + 12 L-tyrosine + 31 L-leucine + 36 L-lysine + 16 L-phenylalanine + 34 L-valine | cytoplasm | - | - | -
YDL185W folding into c | YDL185W_peptide → YDL185W_folding | cytoplasm | - | - | -
YDL185W Misfolding | YDL185W_folding → YDL185W_misfolding | cytoplasm | - | - | -
YDL185W Misfolding | YDL185W_misfolding → YDL185W_subunit | cytoplasm | - | - | -
r_YDL185W_subunit_degradation | 1392 H2O + 1392 ATP + YDL185W_subunit → 1392 H+ + 1392 phosphate + 81 L-glutamate + 24 L-methionine + 80 L-alanine + 27 L-glutamine + 1392 ADP + 61 L-aspartate + 83 L-glycine + 55 L-arginine + 38 L-asparagine + 87 L-serine + 12 L-cysteine + 20 L-histidine + 63 L-isoleucine + 45 L-proline + 64 L-threonine + 10 L-tryptophan + 43 L-tyrosine + 87 L-leucine + 71 L-lysine + 41 L-phenylalanine + 80 L-valine | cytoplasm | - | - | -
YDL210W_Post_translation_PSTA_sec_RAC_complex | YDL210W_peptide → YDL210W_translocate_1 | cytoplasm | - | - | -
YDL210W_Post_translation_PSTA_sec_Ssa1_Ydj1_Snl1_complex | H2O + ATP + YDL210W_translocate_1 → H+ + phosphate + ADP + YDL210W_translocate_2 | cytoplasm | - | - | -
YDL210W_Post_translation_PSTA_sec_SEC61SEC63C_complex | YDL210W_translocate_2 → YDL210W_translocate_3 | cytoplasm | - | - | -
YDL219W folding into c | YDL219W_peptide → YDL219W_folding | cytoplasm | - | - | -
YDL219W Misfolding | YDL219W_folding → YDL219W_misfolding | cytoplasm | - | - | -
YDL219W Misfolding | YDL219W_misfolding → YDL219W_subunit | cytoplasm | - | - | -
r_YDL219W_subunit_degradation | 195 H2O + 195 ATP + YDL219W_subunit → 195 H+ + 195 phosphate + 12 L-glutamate + 7 L-methionine + 7 L-alanine + 5 L-glutamine + 195 ADP + 10 L-aspartate + 9 L-glycine + 3 L-arginine + 4 L-asparagine + 16 L-serine + L-cysteine + 3 L-histidine + 12 L-isoleucine + 2 L-proline + 5 L-threonine + L-tryptophan + 2 L-tyrosine + 17 L-leucine + 19 L-lysine + 5 L-phenylalanine + 11 L-valine | cytoplasm | - | - | -
YDL238C folding into c | YDL238C_peptide → YDL238C_folding | cytoplasm | - | - | -
YDL238C Misfolding | YDL238C_folding → YDL238C_misfolding | cytoplasm | - | - | -
YDL238C Misfolding | YDL238C_misfolding → YDL238C_subunit | cytoplasm | - | - | -
r_YDL238C_subunit_degradation | 635 H2O + 635 ATP + YDL238C_subunit → 635 H+ + 635 phosphate + 29 L-glutamate + 10 L-methionine + 21 L-alanine + 24 L-glutamine + 635 ADP + 35 L-aspartate + 29 L-glycine + 20 L-arginine + 24 L-asparagine + 33 L-serine + 11 L-cysteine + 14 L-histidine + 25 L-isoleucine + 17 L-proline + 38 L-threonine + 6 L-tryptophan + 14 L-tyrosine + 45 L-leucine + 32 L-lysine + 22 L-phenylalanine + 41 L-valine | cytoplasm | - | - | -
YDL243C folding into c | YDL243C_peptide → YDL243C_folding | cytoplasm | - | - | -
YDL243C Misfolding | YDL243C_folding → YDL243C_misfolding | cytoplasm | - | - | -
YDL243C Misfolding | YDL243C_misfolding → YDL243C_subunit | cytoplasm | - | - | -
r_YDL243C_subunit_degradation | 427 H2O + 427 ATP + YDL243C_subunit → 427 H+ + 427 phosphate + 24 L-glutamate + 11 L-methionine + 26 L-alanine + 12 L-glutamine + 427 ADP + 18 L-aspartate + 25 L-glycine + 12 L-arginine + 13 L-asparagine + 26 L-serine + 2 L-cysteine + 9 L-histidine + 23 L-isoleucine + 9 L-proline + 16 L-threonine + 8 L-tryptophan + 13 L-tyrosine + 22 L-leucine + 27 L-lysine + 12 L-phenylalanine + 22 L-valine | cytoplasm | - | - | -
YDL245C_Post_translation_PSTA_sec_RAC_complex | YDL245C_peptide → YDL245C_translocate_1 | cytoplasm | - | - | -
YDL245C_Post_translation_PSTA_sec_Ssa1_Ydj1_Snl1_complex | H2O + ATP + YDL245C_translocate_1 → H+ + phosphate + ADP + YDL245C_translocate_2 | cytoplasm | - | - | -
YDL245C_Post_translation_PSTA_sec_SEC61SEC63C_complex | YDL245C_translocate_2 → YDL245C_translocate_3 | cytoplasm | - | - | -
YDL246C folding into c | YDL246C_peptide → YDL246C_folding | cytoplasm | - | - | -
YDL246C Misfolding | YDL246C_folding → YDL246C_misfolding | cytoplasm | - | - | -
YDL246C Misfolding | YDL246C_misfolding → YDL246C_subunit | cytoplasm | - | - | -
r_YDL246C_subunit_degradation | 464 H2O + 464 ATP + YDL246C_subunit → 464 H+ + 464 phosphate + 18 L-glutamate + 7 L-methionine + 32 L-alanine + 8 L-glutamine + 464 ADP + 22 L-aspartate + 39 L-glycine + 10 L-arginine + 13 L-asparagine + 19 L-serine + 6 L-cysteine + 8 L-histidine + 19 L-isoleucine + 17 L-proline + 19 L-threonine + 14 L-tyrosine + 20 L-leucine + 27 L-lysine + 17 L-phenylalanine + 43 L-valine | cytoplasm | - | - | -
YDL247W_Post_translation_PSTA_sec_RAC_complex | YDL247W_peptide → YDL247W_translocate_1 | cytoplasm | - | - | -
YDL247W_Post_translation_PSTA_sec_Ssa1_Ydj1_Snl1_complex | H2O + ATP + YDL247W_translocate_1 → H+ + phosphate + ADP + YDL247W_translocate_2 | cytoplasm | - | - | -
YDL247W_Post_translation_PSTA_sec_SEC61SEC63C_complex | YDL247W_translocate_2 → YDL247W_translocate_3 | cytoplasm | - | - | -
YDR001C folding into c | YDR001C_peptide → YDR001C_folding | cytoplasm | - | - | -
YDR001C Misfolding | YDR001C_folding → YDR001C_misfolding | cytoplasm | - | - | -
YDR001C Misfolding | YDR001C_misfolding → YDR001C_subunit | cytoplasm | - | - | -
r_YDR001C_subunit_degradation | 976 H2O + 976 ATP + YDR001C_subunit → 976 H+ + 976 phosphate + 50 L-glutamate + 18 L-methionine + 51 L-alanine + 26 L-glutamine + 976 ADP + 43 L-aspartate + 51 L-glycine + 44 L-arginine + 37 L-asparagine + 46 L-serine + 6 L-cysteine + 16 L-histidine + 37 L-isoleucine + 39 L-proline + 48 L-threonine + 12 L-tryptophan + 42 L-tyrosine + 65 L-leucine + 50 L-lysine + 36 L-phenylalanine + 35 L-valine | cytoplasm | - | - | -
YDR007W folding into c | YDR007W_peptide → YDR007W_folding | cytoplasm | - | - | -
YDR007W Misfolding | YDR007W_folding → YDR007W_misfolding | cytoplasm | - | - | -
YDR007W Misfolding | YDR007W_misfolding → YDR007W_subunit | cytoplasm | - | - | -
r_YDR007W_subunit_degradation | 291 H2O + 291 ATP + YDR007W_subunit → 291 H+ + 291 phosphate + 12 L-glutamate + 3 L-methionine + 14 L-alanine + 7 L-glutamine + 291 ADP + 15 L-aspartate + 21 L-glycine + 7 L-arginine + 13 L-asparagine + 20 L-serine + 4 L-cysteine + 3 L-histidine + 14 L-isoleucine + 11 L-proline + 7 L-threonine + 3 L-tryptophan + 4 L-tyrosine + 23 L-leucine + 15 L-lysine + 8 L-phenylalanine + 21 L-valine | cytoplasm | - | - | -
YDR017C folding into c | YDR017C_peptide → YDR017C_folding | cytoplasm | - | - | -
YDR017C Misfolding | YDR017C_folding → YDR017C_misfolding | cytoplasm | - | - | -
YDR017C Misfolding | YDR017C_misfolding → YDR017C_subunit | cytoplasm | - | - | -
r_YDR017C_subunit_degradation | 1365 H2O + 1365 ATP + YDR017C_subunit → 1365 H+ + 1365 phosphate + 75 L-glutamate + 21 L-methionine + 45 L-alanine + 41 L-glutamine + 1365 ADP + 76 L-aspartate + 45 L-glycine + 54 L-arginine + 84 L-asparagine + 112 L-serine + 16 L-cysteine + 38 L-histidine + 54 L-isoleucine + 44 L-proline + 58 L-threonine + 8 L-tryptophan + 30 L-tyrosine + 85 L-leucine + 84 L-lysine + 37 L-phenylalanine + 44 L-valine | cytoplasm | - | - | -
YDR020C folding into c | YDR020C_peptide → YDR020C_folding | cytoplasm | - | - | -
YDR020C Misfolding | YDR020C_folding → YDR020C_misfolding | cytoplasm | - | - | -
YDR020C Misfolding | YDR020C_misfolding → YDR020C_subunit | cytoplasm | - | - | -
r_YDR020C_subunit_degradation | 301 H2O + 301 ATP + YDR020C_subunit → 301 H+ + 301 phosphate + 16 L-glutamate + 7 L-methionine + 12 L-alanine + 9 L-glutamine + 301 ADP + 22 L-aspartate + 11 L-glycine + 11 L-arginine + 21 L-asparagine + 12 L-serine + 2 L-cysteine + 4 L-histidine + 26 L-isoleucine + 5 L-proline + 10 L-threonine + L-tryptophan + 11 L-tyrosine + 21 L-leucine + 15 L-lysine + 5 L-phenylalanine + 12 L-valine | cytoplasm | - | - | -
YDR023W folding into c | YDR023W_peptide → YDR023W_folding | cytoplasm | - | - | -
YDR023W Misfolding | YDR023W_folding → YDR023W_misfolding | cytoplasm | - | - | -
YDR023W Misfolding | YDR023W_misfolding → YDR023W_subunit | cytoplasm | - | - | -
r_YDR023W_subunit_degradation | 600 H2O + 600 ATP + YDR023W_subunit → 600 H+ + 600 phosphate + 51 L-glutamate + 7 L-methionine + 24 L-alanine + 21 L-glutamine + 600 ADP + 24 L-aspartate + 26 L-glycine + 17 L-arginine + 23 L-asparagine + 29 L-serine + 8 L-cysteine + 9 L-histidine + 26 L-isoleucine + 19 L-proline + 13 L-threonine + 6 L-tryptophan + 21 L-tyrosine + 41 L-leucine + 50 L-lysine + 20 L-phenylalanine + 28 L-valine | cytoplasm | - | - | -
YDR037W folding into c | YDR037W_peptide → YDR037W_folding | cytoplasm | - | - | -
YDR037W Misfolding | YDR037W_folding → YDR037W_misfolding | cytoplasm | - | - | -
YDR037W Misfolding | YDR037W_misfolding → YDR037W_subunit | cytoplasm | - | - | -
r_YDR037W_subunit_degradation | 768 H2O + 768 ATP + YDR037W_subunit → 768 H+ + 768 phosphate + 55 L-glutamate + 21 L-methionine + 37 L-alanine + 26 L-glutamine + 768 ADP + 41 L-aspartate + 33 L-glycine + 35 L-arginine + 21 L-asparagine + 23 L-serine + 9 L-cysteine + 16 L-histidine + 28 L-isoleucine + 33 L-proline + 29 L-threonine + 2 L-tryptophan + 20 L-tyrosine + 52 L-leucine + 48 L-lysine + 30 L-phenylalanine + 33 L-valine | cytoplasm | - | - | -
YDR038C_Post_translation_PSTA_sec_RAC_complex | YDR038C_peptide → YDR038C_translocate_1 | cytoplasm | - | - | -
YDR038C_Post_translation_PSTA_sec_Ssa1_Ydj1_Snl1_complex | H2O + ATP + YDR038C_translocate_1 → H+ + phosphate + ADP + YDR038C_translocate_2 | cytoplasm | - | - | -
YDR038C_Post_translation_PSTA_sec_SEC61SEC63C_complex | YDR038C_translocate_2 → YDR038C_translocate_3 | cytoplasm | - | - | -
YDR039C_Post_translation_PSTA_sec_RAC_complex | YDR039C_peptide → YDR039C_translocate_1 | cytoplasm | - | - | -
YDR039C_Post_translation_PSTA_sec_Ssa1_Ydj1_Snl1_complex | H2O + ATP + YDR039C_translocate_1 → H+ + phosphate + ADP + YDR039C_translocate_2 | cytoplasm | - | - | -
YDR039C_Post_translation_PSTA_sec_SEC61SEC63C_complex | YDR039C_translocate_2 → YDR039C_translocate_3 | cytoplasm | - | - | -
YDR040C_Post_translation_PSTA_sec_RAC_complex | YDR040C_peptide → YDR040C_translocate_1 | cytoplasm | - | - | -
YDR040C_Post_translation_PSTA_sec_Ssa1_Ydj1_Snl1_complex | H2O + ATP + YDR040C_translocate_1 → H+ + phosphate + ADP + YDR040C_translocate_2 | cytoplasm | - | - | -
YDR040C_Post_translation_PSTA_sec_SEC61SEC63C_complex | YDR040C_translocate_2 → YDR040C_translocate_3 | cytoplasm | - | - | -
YDR044W_Post_translation_PSTA_sec_RAC_complex | YDR044W_peptide → YDR044W_translocate_1 | cytoplasm | - | - | -
YDR044W_Post_translation_PSTA_sec_Ssa1_Ydj1_Snl1_complex | H2O + ATP + YDR044W_translocate_1 → H+ + phosphate + ADP + YDR044W_translocate_2 | cytoplasm | - | - | -
YDR044W_Post_translation_PSTA_sec_SEC61SEC63C_complex | YDR044W_translocate_2 → YDR044W_translocate_3 | cytoplasm | - | - | -
YDR046C_Post_translation_PSTA_sec_RAC_complex | YDR046C_peptide → YDR046C_translocate_1 | cytoplasm | - | - | -
YDR046C_Post_translation_PSTA_sec_Ssa1_Ydj1_Snl1_complex | H2O + ATP + YDR046C_translocate_1 → H+ + phosphate + ADP + YDR046C_translocate_2 | cytoplasm | - | - | -
YDR046C_Post_translation_PSTA_sec_SEC61SEC63C_complex | YDR046C_translocate_2 → YDR046C_translocate_3 | cytoplasm | - | - | -
YDR047W folding into c | YDR047W_peptide → YDR047W_folding | cytoplasm | - | - | -
YDR047W Misfolding | YDR047W_folding → YDR047W_misfolding | cytoplasm | - | - | -
YDR047W Misfolding | YDR047W_misfolding → YDR047W_subunit | cytoplasm | - | - | -
r_YDR047W_subunit_degradation | 470 H2O + 470 ATP + YDR047W_subunit → 470 H+ + 470 phosphate + 26 L-glutamate + 15 L-methionine + 20 L-alanine + 16 L-glutamine + 470 ADP + 20 L-aspartate + 29 L-glycine + 21 L-arginine + 10 L-asparagine + 16 L-serine + 6 L-cysteine + 6 L-histidine + 25 L-isoleucine + 21 L-proline + 11 L-threonine + 8 L-tryptophan + 10 L-tyrosine + 31 L-leucine + 24 L-lysine + 21 L-phenylalanine + 27 L-valine | cytoplasm | - | - | -
YDR050C folding into c | YDR050C_peptide → YDR050C_folding | cytoplasm | - | - | -
YDR050C Misfolding | YDR050C_folding → YDR050C_misfolding | cytoplasm | - | - | -
YDR050C Misfolding | YDR050C_misfolding → YDR050C_subunit | cytoplasm | - | - | -
r_YDR050C_subunit_degradation | 322 H2O + 322 ATP + YDR050C_subunit → 322 H+ + 322 phosphate + 17 L-glutamate + 2 L-methionine + 25 L-alanine + 7 L-glutamine + 322 ADP + 15 L-aspartate + 22 L-glycine + 8 L-arginine + 12 L-asparagine + 16 L-serine + 2 L-cysteine + 3 L-histidine + 15 L-isoleucine + 7 L-proline + 12 L-threonine + 3 L-tryptophan + 6 L-tyrosine + 19 L-leucine + 21 L-lysine + 11 L-phenylalanine + 26 L-valine | cytoplasm | - | - | -
YDR051C folding into c | YDR051C_peptide → YDR051C_folding | cytoplasm | - | - | -
YDR051C Misfolding | YDR051C_folding → YDR051C_misfolding | cytoplasm | - | - | -
YDR051C Misfolding | YDR051C_misfolding → YDR051C_subunit | cytoplasm | - | - | -
r_YDR051C_subunit_degradation | 434 H2O + 434 ATP + YDR051C_subunit → 434 H+ + 434 phosphate + 27 L-glutamate + 8 L-methionine + 10 L-alanine + 10 L-glutamine + 434 ADP + 23 L-aspartate + 20 L-glycine + 30 L-arginine + 21 L-asparagine + 19 L-serine + 5 L-cysteine + 12 L-histidine + 16 L-isoleucine + 12 L-proline + 18 L-threonine + 4 L-tryptophan + 15 L-tyrosine + 24 L-leucine + 19 L-lysine + 16 L-phenylalanine + 26 L-valine | cytoplasm | - | - | -
YDR062W_Post_translation_PSTA_sec_RAC_complex | YDR062W_peptide → YDR062W_translocate_1 | cytoplasm | - | - | -
YDR062W_Post_translation_PSTA_sec_Ssa1_Ydj1_Snl1_complex | H2O + ATP + YDR062W_translocate_1 → H+ + phosphate + ADP + YDR062W_translocate_2 | cytoplasm | - | - | -
YDR062W_Post_translation_PSTA_sec_SEC61SEC63C_complex | YDR062W_translocate_2 → YDR062W_translocate_3 | cytoplasm | - | - | -
YDR071C folding into c | YDR071C_peptide → YDR071C_folding | cytoplasm | - | - | -
YDR071C Misfolding | YDR071C_folding → YDR071C_misfolding | cytoplasm | - | - | -
YDR071C Misfolding | YDR071C_misfolding → YDR071C_subunit | cytoplasm | - | - | -
r_YDR071C_subunit_degradation | 248 H2O + 248 ATP + YDR071C_subunit → 248 H+ + 248 phosphate + 23 L-glutamate + 6 L-methionine + 7 L-alanine + 7 L-glutamine + 248 ADP + 5 L-aspartate + 9 L-glycine + 6 L-arginine + 11 L-asparagine + 13 L-serine + 2 L-cysteine + 6 L-histidine + 26 L-isoleucine + 9 L-proline + 7 L-threonine + L-tryptophan + 6 L-tyrosine + 19 L-leucine + 16 L-lysine + 6 L-phenylalanine + 7 L-valine | cytoplasm | - | - | -
YDR072C folding into c | YDR072C_peptide → YDR072C_folding | cytoplasm | - | - | -
YDR072C Misfolding | YDR072C_folding → YDR072C_misfolding | cytoplasm | - | - | -
YDR072C Misfolding | YDR072C_misfolding → YDR072C_subunit | cytoplasm | - | - | -
r_YDR072C_subunit_degradation | 685 H2O + 685 ATP + YDR072C_subunit → 685 H+ + 685 phosphate + 16 L-glutamate + 12 L-methionine + 29 L-alanine + 13 L-glutamine + 685 ADP + 25 L-aspartate + 26 L-glycine + 18 L-arginine + 31 L-asparagine + 41 L-serine + 5 L-cysteine + 19 L-histidine + 42 L-isoleucine + 27 L-proline + 29 L-threonine + 14 L-tryptophan + 19 L-tyrosine + 54 L-leucine + 24 L-lysine + 56 L-phenylalanine + 28 L-valine | cytoplasm | - | - | -
YDR074W folding into c | YDR074W_peptide → YDR074W_folding | cytoplasm | - | - | -
YDR074W Misfolding | YDR074W_folding → YDR074W_misfolding | cytoplasm | - | - | -
YDR074W Misfolding | YDR074W_misfolding → YDR074W_subunit | cytoplasm | - | - | -
r_YDR074W_subunit_degradation | 1164 H2O + 1164 ATP + YDR074W_subunit → 1164 H+ + 1164 phosphate + 53 L-glutamate + 19 L-methionine + 44 L-alanine + 45 L-glutamine + 1164 ADP + 59 L-aspartate + 41 L-glycine + 43 L-arginine + 50 L-asparagine + 67 L-serine + 11 L-cysteine + 18 L-histidine + 44 L-isoleucine + 37 L-proline + 54 L-threonine + 21 L-tryptophan + 33 L-tyrosine + 88 L-leucine + 74 L-lysine + 33 L-phenylalanine + 63 L-valine | cytoplasm | - | - | -
YDR093W_Post_translation_PSTA_sec_RAC_complex | YDR093W_peptide → YDR093W_translocate_1 | cytoplasm | - | - | -
YDR093W_Post_translation_PSTA_sec_Ssa1_Ydj1_Snl1_complex | H2O + ATP + YDR093W_translocate_1 → H+ + phosphate + ADP + YDR093W_translocate_2 | cytoplasm | - | - | -
YDR093W_Post_translation_PSTA_sec_SEC61SEC63C_complex | YDR093W_translocate_2 → YDR093W_translocate_3 | cytoplasm | - | - | -
YDR105C signal peptide recognition | YDR105C_peptide → YDR105C_translocate_1 | cytoplasm | - | - | -
YDR105C signal peptide recognition | YDR105C_translocate_1 → YDR105C_translocate_2 | cytoplasm | - | - | -
Biding of YDR105C-SRPC-SRC to the translocator SEC61C SRCPC and SRC dissociation | 2 H2O + 2 GTP + YDR105C_translocate_2 → H+ + 2 phosphate + 2 GDP + YDR105C_translocate_3 | cytoplasm | - | - | -
Biding of YDR105C-SRPC-SRC to the translocator SEC61C alternative SRCPC and SRC dissociation | 2 H2O + 2 GTP + YDR105C_translocate_2 → H+ + 2 phosphate + 2 GDP + YDR105C_translocate_3 | cytoplasm | - | - | -
YDR111C folding into c | YDR111C_peptide → YDR111C_folding | cytoplasm | - | - | -
YDR111C Misfolding | YDR111C_folding → YDR111C_misfolding | cytoplasm | - | - | -
YDR111C Misfolding | YDR111C_misfolding → YDR111C_subunit | cytoplasm | - | - | -
r_YDR111C_subunit_degradation | 659 H2O + 659 ATP + YDR111C_subunit → 659 H+ + 659 phosphate + 37 L-glutamate + 10 L-methionine + 32 L-alanine + 26 L-glutamine + 659 ADP + 29 L-aspartate + 35 L-glycine + 23 L-arginine + 18 L-asparagine + 32 L-serine + 8 L-cysteine + 10 L-histidine + 36 L-isoleucine + 28 L-proline + 31 L-threonine + 3 L-tryptophan + 18 L-tyrosine + 52 L-leucine + 32 L-lysine + 22 L-phenylalanine + 26 L-valine | cytoplasm | - | - | -
YDR127W folding into c | YDR127W_peptide → YDR127W_folding | cytoplasm | - | - | -
YDR127W Misfolding | YDR127W_folding → YDR127W_misfolding | cytoplasm | - | - | -
YDR127W Misfolding | YDR127W_misfolding → YDR127W_subunit | cytoplasm | - | - | -
r_YDR127W_subunit_degradation | 2064 H2O + 2064 ATP + YDR127W_subunit → 2064 H+ + 2064 phosphate + 110 L-glutamate + 32 L-methionine + 113 L-alanine + 44 L-glutamine + 2064 ADP + 81 L-aspartate + 113 L-glycine + 53 L-arginine + 71 L-asparagine + 116 L-serine + 23 L-cysteine + 38 L-histidine + 106 L-isoleucine + 69 L-proline + 108 L-threonine + 17 L-tryptophan + 45 L-tyrosine + 146 L-leucine + 112 L-lysine + 61 L-phenylalanine + 131 L-valine | cytoplasm | - | - | -
YDR135C_Post_translation_PSTA_sec_RAC_complex | YDR135C_peptide → YDR135C_translocate_1 | cytoplasm | - | - | -
YDR135C_Post_translation_PSTA_sec_Ssa1_Ydj1_Snl1_complex | H2O + ATP + YDR135C_translocate_1 → H+ + phosphate + ADP + YDR135C_translocate_2 | cytoplasm | - | - | -
YDR135C_Post_translation_PSTA_sec_SEC61SEC63C_complex | YDR135C_translocate_2 → YDR135C_translocate_3 | cytoplasm | - | - | -
YDR147W folding into c | YDR147W_peptide → YDR147W_folding | cytoplasm | - | - | -
YDR147W Misfolding | YDR147W_folding → YDR147W_misfolding | cytoplasm | - | - | -
YDR147W Misfolding | YDR147W_misfolding → YDR147W_subunit | cytoplasm | - | - | -
r_YDR147W_subunit_degradation | 694 H2O + 694 ATP + YDR147W_subunit → 694 H+ + 694 phosphate + 34 L-glutamate + 13 L-methionine + 16 L-alanine + 17 L-glutamine + 694 ADP + 42 L-aspartate + 24 L-glycine + 17 L-arginine + 34 L-asparagine + 47 L-serine + 11 L-cysteine + 14 L-histidine + 38 L-isoleucine + 21 L-proline + 29 L-threonine + 12 L-tryptophan + 20 L-tyrosine + 55 L-leucine + 45 L-lysine + 24 L-phenylalanine + 22 L-valine | cytoplasm | - | - | -
YDR158W folding into c | YDR158W_peptide → YDR158W_folding | cytoplasm | - | - | -
YDR158W Misfolding | YDR158W_folding → YDR158W_misfolding | cytoplasm | - | - | -
YDR158W Misfolding | YDR158W_misfolding → YDR158W_subunit | cytoplasm | - | - | -
r_YDR158W_subunit_degradation | 474 H2O + 474 ATP + YDR158W_subunit → 474 H+ + 474 phosphate + 24 L-glutamate + 5 L-methionine + 33 L-alanine + 11 L-glutamine + 474 ADP + 21 L-aspartate + 28 L-glycine + 15 L-arginine + 12 L-asparagine + 22 L-serine + 9 L-cysteine + 8 L-histidine + 31 L-isoleucine + 22 L-proline + 16 L-threonine + 2 L-tryptophan + 7 L-tyrosine + 34 L-leucine + 27 L-lysine + 11 L-phenylalanine + 28 L-valine | cytoplasm | - | - | -
YDR196C_Post_translation_PSTA_sec_RAC_complex | YDR196C_peptide → YDR196C_translocate_1 | cytoplasm | - | - | -
YDR196C_Post_translation_PSTA_sec_Ssa1_Ydj1_Snl1_complex | H2O + ATP + YDR196C_translocate_1 → H+ + phosphate + ADP + YDR196C_translocate_2 | cytoplasm | - | - | -
YDR196C_Post_translation_PSTA_sec_SEC61SEC63C_complex | YDR196C_translocate_2 → YDR196C_translocate_3 | cytoplasm | - | - | -
YDR226W folding into c | YDR226W_peptide → YDR226W_folding | cytoplasm | - | - | -
YDR226W Misfolding | YDR226W_folding → YDR226W_misfolding | cytoplasm | - | - | -
YDR226W Misfolding | YDR226W_misfolding → YDR226W_subunit | cytoplasm | - | - | -
r_YDR226W_subunit_degradation | 288 H2O + 288 ATP + YDR226W_subunit → 288 H+ + 288 phosphate + 12 L-glutamate + 9 L-methionine + 22 L-alanine + 11 L-glutamine + 288 ADP + 19 L-aspartate + 18 L-glycine + 9 L-arginine + 8 L-asparagine + 10 L-serine + L-cysteine + 5 L-histidine + 15 L-isoleucine + 13 L-proline + 11 L-threonine + 2 L-tryptophan + 3 L-tyrosine + 21 L-leucine + 19 L-lysine + 5 L-phenylalanine + 10 L-valine | cytoplasm | - | - | -
YDR242W folding into c | YDR242W_peptide → YDR242W_folding | cytoplasm | - | - | -
YDR242W Misfolding | YDR242W_folding → YDR242W_misfolding | cytoplasm | - | - | -
YDR242W Misfolding | YDR242W_misfolding → YDR242W_subunit | cytoplasm | - | - | -
r_YDR242W_subunit_degradation | 713 H2O + 713 ATP + YDR242W_subunit → 713 H+ + 713 phosphate + 30 L-glutamate + 14 L-methionine + 22 L-alanine + 15 L-glutamine + 713 ADP + 37 L-aspartate + 34 L-glycine + 21 L-arginine + 29 L-asparagine + 53 L-serine + 12 L-cysteine + 8 L-histidine + 41 L-isoleucine + 31 L-proline + 33 L-threonine + 9 L-tryptophan + 18 L-tyrosine + 57 L-leucine + 33 L-lysine + 22 L-phenylalanine + 31 L-valine | cytoplasm | - | - | -
YDR248C folding into c | YDR248C_peptide → YDR248C_folding | cytoplasm | - | - | -
YDR248C Misfolding | YDR248C_folding → YDR248C_misfolding | cytoplasm | - | - | -
YDR248C Misfolding | YDR248C_misfolding → YDR248C_subunit | cytoplasm | - | - | -
r_YDR248C_subunit_degradation | 250 H2O + 250 ATP + YDR248C_subunit → 250 H+ + 250 phosphate + 15 L-glutamate + 7 L-methionine + 11 L-alanine + 3 L-glutamine + 250 ADP + 17 L-aspartate + 8 L-glycine + 7 L-arginine + 4 L-asparagine + 10 L-serine + 3 L-cysteine + 7 L-histidine + 15 L-isoleucine + 7 L-proline + 12 L-threonine + 2 L-tryptophan + 4 L-tyrosine + 16 L-leucine + 24 L-lysine + 10 L-phenylalanine + 12 L-valine | cytoplasm | - | - | -
YDR261C signal peptide recognition | YDR261C_peptide → YDR261C_translocate_1 | cytoplasm | - | - | -
YDR261C signal peptide recognition | YDR261C_translocate_1 → YDR261C_translocate_2 | cytoplasm | - | - | -
Biding of YDR261C-SRPC-SRC to the translocator SEC61C SRCPC and SRC dissociation | 2 H2O + 2 GTP + YDR261C_translocate_2 → H+ + 2 phosphate + 2 GDP + YDR261C_translocate_3 | cytoplasm | - | - | -
Biding of YDR261C-SRPC-SRC to the translocator SEC61C alternative SRCPC and SRC dissociation | 2 H2O + 2 GTP + YDR261C_translocate_2 → H+ + 2 phosphate + 2 GDP + YDR261C_translocate_3 | cytoplasm | - | - | -
YDR270W_Post_translation_PSTA_sec_RAC_complex | YDR270W_peptide → YDR270W_translocate_1 | cytoplasm | - | - | -
YDR270W_Post_translation_PSTA_sec_Ssa1_Ydj1_Snl1_complex | H2O + ATP + YDR270W_translocate_1 → H+ + phosphate + ADP + YDR270W_translocate_2 | cytoplasm | - | - | -
YDR270W_Post_translation_PSTA_sec_SEC61SEC63C_complex | YDR270W_translocate_2 → YDR270W_translocate_3 | cytoplasm | - | - | -
YDR272W folding into c | YDR272W_peptide → YDR272W_folding | cytoplasm | - | - | -
YDR272W Misfolding | YDR272W_folding → YDR272W_misfolding | cytoplasm | - | - | -
YDR272W Misfolding | YDR272W_misfolding → YDR272W_subunit | cytoplasm | - | - | -
r_YDR272W_subunit_degradation | 356 H2O + 356 ATP + YDR272W_subunit → 356 H+ + 356 phosphate + 24 L-glutamate + 8 L-methionine + 12 L-alanine + 6 L-glutamine + 356 ADP + 20 L-aspartate + 16 L-glycine + 13 L-arginine + 15 L-asparagine + 14 L-serine + 8 L-cysteine + 8 L-histidine + 16 L-isoleucine + 13 L-proline + 19 L-threonine + 4 L-tryptophan + 9 L-tyrosine + 19 L-leucine + 25 L-lysine + 9 L-phenylalanine + 17 L-valine | cytoplasm | - | - | -
YDR284C signal peptide recognition | YDR284C_peptide → YDR284C_translocate_1 | cytoplasm | - | - | -
YDR284C signal peptide recognition | YDR284C_translocate_1 → YDR284C_translocate_2 | cytoplasm | - | - | -
Biding of YDR284C-SRPC-SRC to the translocator SEC61C SRCPC and SRC dissociation | 2 H2O + 2 GTP + YDR284C_translocate_2 → H+ + 2 phosphate + 2 GDP + YDR284C_translocate_3 | cytoplasm | - | - | -
Biding of YDR284C-SRPC-SRC to the translocator SEC61C alternative SRCPC and SRC dissociation | 2 H2O + 2 GTP + YDR284C_translocate_2 → H+ + 2 phosphate + 2 GDP + YDR284C_translocate_3 | cytoplasm | - | - | -
YDR287W folding into c | YDR287W_peptide → YDR287W_folding | cytoplasm | - | - | -
YDR287W Misfolding | YDR287W_folding → YDR287W_misfolding | cytoplasm | - | - | -
YDR287W Misfolding | YDR287W_misfolding → YDR287W_subunit | cytoplasm | - | - | -
r_YDR287W_subunit_degradation | 379 H2O + 379 ATP + YDR287W_subunit → 379 H+ + 379 phosphate + 23 L-glutamate + 8 L-methionine + 20 L-alanine + 7 L-glutamine + 379 ADP + 11 L-aspartate + 32 L-glycine + 9 L-arginine + 16 L-asparagine + 19 L-serine + 9 L-cysteine + 6 L-histidine + 18 L-isoleucine + 10 L-proline + 14 L-threonine + 6 L-tryptophan + 10 L-tyrosine + 24 L-leucine + 18 L-lysine + 14 L-phenylalanine + 19 L-valine | cytoplasm | - | - | -
YDR294C_Post_translation_PSTA_sec_RAC_complex | YDR294C_peptide → YDR294C_translocate_1 | cytoplasm | - | - | -
YDR294C_Post_translation_PSTA_sec_Ssa1_Ydj1_Snl1_complex | H2O + ATP + YDR294C_translocate_1 → H+ + phosphate + ADP + YDR294C_translocate_2 | cytoplasm | - | - | -
YDR294C_Post_translation_PSTA_sec_SEC61SEC63C_complex | YDR294C_translocate_2 → YDR294C_translocate_3 | cytoplasm | - | - | -
YDR297W_Post_translation_PSTA_sec_RAC_complex | YDR297W_peptide → YDR297W_translocate_1 | cytoplasm | - | - | -
YDR297W_Post_translation_PSTA_sec_Ssa1_Ydj1_Snl1_complex | H2O + ATP + YDR297W_translocate_1 → H+ + phosphate + ADP + YDR297W_translocate_2 | cytoplasm | - | - | -
YDR297W_Post_translation_PSTA_sec_SEC61SEC63C_complex | YDR297W_translocate_2 → YDR297W_translocate_3 | cytoplasm | - | - | -
YDR300C folding into c | YDR300C_peptide → YDR300C_folding | cytoplasm | - | - | -
YDR300C Misfolding | YDR300C_folding → YDR300C_misfolding | cytoplasm | - | - | -
YDR300C Misfolding | YDR300C_misfolding → YDR300C_subunit | cytoplasm | - | - | -
r_YDR300C_subunit_degradation | 556 H2O + 556 ATP + YDR300C_subunit → 556 H+ + 556 phosphate + 23 L-glutamate + 11 L-methionine + 31 L-alanine + 14 L-glutamine + 556 ADP + 31 L-aspartate + 32 L-glycine + 18 L-arginine + 25 L-asparagine + 21 L-serine + 3 L-cysteine + 11 L-histidine + 30 L-isoleucine + 16 L-proline + 28 L-threonine + 3 L-tryptophan + 10 L-tyrosine + 49 L-leucine + 32 L-lysine + 10 L-phenylalanine + 31 L-valine | cytoplasm | - | - | -
YDR302W_Post_translation_PSTA_sec_RAC_complex | YDR302W_peptide → YDR302W_translocate_1 | cytoplasm | - | - | -
YDR302W_Post_translation_PSTA_sec_Ssa1_Ydj1_Snl1_complex | H2O + ATP + YDR302W_translocate_1 → H+ + phosphate + ADP + YDR302W_translocate_2 | cytoplasm | - | - | -